Cell Envelope Biosynthesis in an organism or community that the file does not name
Subsystem of SRR9206224.asm1 (Gibbons-Lab/2021_microbiome_course_data), a genome-scale metabolic model of an organism or community that the file does not name. It holds 43 reactions and 22 genes.
The model file names no subsystems; reactions are grouped by the subsystem or pathway that their identifiers have in BiGG, VMH, KEGG or MetaCyc, so a group may be only a fragment of its pathway.

- (R)-3-Hydroxyoctanoyl-[acyl-carrier protein] => H2O + Trans-Oct-2-enoyl-[acyl-carrier protein] in the cytosol. 3-hydroxyacyl-[acyl-carrier-protein] dehydratase (n-C8:0) (EC 2.3.1.-, 2.3.1.85, 2.3.1.86, 4.2.1.58, 4.2.1.59, 4.2.1.61), encoded by k141_25_134.
- H+ + NADH + Trans-Oct-2-enoyl-[acyl-carrier protein] => NAD+ + Octanoyl-ACP (n-C8:0ACP) in the cytosol. Enoyl-[acyl-carrier-protein] reductase (NADH) (n-C8:0) (EC 2.3.1.-), encoded by k141_43_82.
- H2O + Octanoyl-ACP (n-C8:0ACP) => Acyl carrier protein + H+ + Octanoate (n-C8:0) in the cytosol. Fatty-acyl-ACP hydrolase (EC 3.1.2.21), no gene assigned.
- Acyl carrier protein + ATP + Tetradecenoate (n-C14:1) => AMP + Diphosphate + Cis-tetradec-7-enoyl-[acyl-carrier protein] (n-C14:1) in the cytosol. Acyl-[acyl-carrier-protein] synthetase  (n-C14:1) (EC 6.2.1.20), encoded by k141_43_3 or (k141_43_3 and k141_4_5).
- Acyl carrier protein + ATP + Hexadecenoate (n-C16:1) => AMP + Cis-hexadec-9-enoyl-[acyl-carrier protein] (n-C16:1) + Diphosphate in the cytosol. Acyl-[acyl-carrier-protein] synthetase  (n-C16:1), encoded by k141_43_3 or (k141_43_3 and k141_4_5).
- Acyl carrier protein + ATP + Dodecanoate (n-C12:0) => AMP + Dodecanoyl-ACP (n-C12:0ACP) + Diphosphate in the cytosol. Acyl-[acyl-carrier-protein] synthetase  (n-C12:0) (EC 6.2.1.), encoded by k141_43_3 or (k141_43_3 and k141_4_5).
- Acyl carrier protein + ATP + Octanoate (n-C8:0) => AMP + Octanoyl-ACP (n-C8:0ACP) + Diphosphate in the cytosol. Acyl-[acyl-carrier-protein] synthetase  (n-C8:0) (EC 6.2.1.), encoded by k141_43_3 or (k141_43_3 and k141_4_5).
- H+ + NADPH + Trans-Oct-2-enoyl-[acyl-carrier protein] => NADP+ + Octanoyl-ACP (n-C8:0ACP) in the cytosol. Enoyl-[acyl-carrier-protein] reductase (NADPH) (n-C8:0) (EC 2.3.1.86), encoded by k141_43_82.
- 2 D-Alanine + ATP <=> ADP + D-Alanyl-D-alanine + H+ + Phosphate in the cytosol. D-alanine-D-alanine ligase (reversible) (EC 6.3.2.4), encoded by k141_19_84.
- D-Alanyl-D-alanine + ATP + UDP-N-acetylmuramoyl-L-alanyl-D-gamma-glutamyl-meso-2,6-diaminopimelate => ADP + H+ + Phosphate + UDP-N-acetylmuramoyl-L-alanyl-D-glutamyl-meso-2,6-diaminopimeloyl-D-alanyl-D-alanine in the cytosol. UDP-N-acetylmuramoyl-L-alanyl-D-glutamyl-meso-2,6-diaminopimeloyl-D-alanyl-D-alanine synthetase (EC 6.3.2.10), encoded by k141_19_77.
- Undecaprenyl phosphate + UDP-N-acetylmuramoyl-L-alanyl-D-glutamyl-meso-2,6-diaminopimeloyl-D-alanyl-D-alanine => Undecaprenyl-diphospho-N-acetylmuramoyl-L-alanyl-D-glutamyl-meso-2,6-diaminopimeloyl-D-alanyl-D-alanine + UMP in the cytosol. Phospho-N-acetylmuramoyl-pentapeptide-transferase (meso-2,6-diaminopimelate) (EC 2.7.8.13), encoded by k141_19_78.
- UDP-N-acetyl-D-glucosamine + Undecaprenyl-diphospho-N-acetylmuramoyl-L-alanyl-D-glutamyl-meso-2,6-diaminopimeloyl-D-alanyl-D-alanine => H+ + Undecaprenyl-diphospho-N-acetylmuramoyl-(N-acetylglucosamine)-L-ala-D-glu-meso-2,6-diaminopimeloyl-D-ala-D-ala + UDP in the cytosol. UDP-N-acetylglucosamine-N-acetylmuramyl-(pentapeptide)pyrophosphoryl-undecaprenol N-acetylglucosamine transferase (EC 2.4.1.227), encoded by k141_19_82.
- ATP [cytosol] + CoA [cytosol] + Dodecanoate (n-C12:0) [periplasm] + H+ [periplasm] => AMP [cytosol] + Dodecanoyl-CoA (n-C12:0CoA) [cytosol] + H+ [cytosol] + Diphosphate [cytosol]. Fatty-acid-CoA ligase (dodecanoate transport via vectoral Co-A coupling), encoded by k141_43_3.
- Dodecanoyl-CoA (n-C12:0CoA) + H2O => CoA + Dodecanoate (n-C12:0) + H+ in the cytosol. Fatty-acid-CoA thioesterase (dodecanoate) (EC 3.1.2.2), no gene assigned.
- ATP [cytosol] + CoA [cytosol] + H+ [periplasm] + Tetradecanoate (n-C14:0) [periplasm] => AMP [cytosol] + H+ [cytosol] + Diphosphate [cytosol] + Tetradecanoyl-CoA (n-C14:0CoA) [cytosol]. Fatty-acid-CoA ligase (tetradecanoate transport via vectoral Co-A coupling), encoded by k141_43_3.
- H2O + Tetradecanoyl-CoA (n-C14:0CoA) => CoA + H+ + Tetradecanoate (n-C14:0) in the cytosol. Fatty-acid-CoA thioesterase (tetradecanoate) (EC 3.1.2.2), no gene assigned.
- ATP [cytosol] + CoA [cytosol] + H+ [periplasm] + Tetradecenoate (n-C14:1) [periplasm] => AMP [cytosol] + H+ [cytosol] + Diphosphate [cytosol] + Tetradecenoyl-CoA (n-C14:1CoA) [cytosol]. Fatty-acid-CoA ligase (tetradecenoate transport via vectoral Co-A coupling), encoded by k141_43_3.
- H2O + Tetradecenoyl-CoA (n-C14:1CoA) => CoA + H+ + Tetradecenoate (n-C14:1) in the cytosol. Fatty-acid-CoA thioesterase (tetradecenoate), no gene assigned.
- ATP [cytosol] + CoA [cytosol] + H+ [periplasm] + Hexadecanoate (n-C16:0) [periplasm] => AMP [cytosol] + H+ [cytosol] + Palmitoyl-CoA (n-C16:0CoA) [cytosol] + Diphosphate [cytosol]. Fatty-acid-CoA ligase (hexadecanoate transport via vectoral Co-A coupling), encoded by k141_43_3.
- H2O + Palmitoyl-CoA (n-C16:0CoA) => CoA + H+ + Hexadecanoate (n-C16:0) in the cytosol. Fatty-acid-CoA thioesterase (hexadecanoate) (EC 3.1.2.2, 3.1.2.22), no gene assigned.
- ATP [cytosol] + CoA [cytosol] + H+ [periplasm] + Hexadecenoate (n-C16:1) [periplasm] => AMP [cytosol] + H+ [cytosol] + Hexadecenoyl-CoA (n-C16:1CoA) [cytosol] + Diphosphate [cytosol]. Fatty-acid-CoA ligase (hexadecenoate transport via vectoral Co-A coupling), encoded by k141_43_3.
- H2O + Hexadecenoyl-CoA (n-C16:1CoA) => CoA + H+ + Hexadecenoate (n-C16:1) in the cytosol. Fatty-acid-CoA thioesterase (hexadecenoate), no gene assigned.
- ATP [cytosol] + CoA [cytosol] + H+ [periplasm] + Octadecanoate (n-C18:0) [periplasm] => AMP [cytosol] + H+ [cytosol] + Diphosphate [cytosol] + Stearoyl-CoA (n-C18:0CoA) [cytosol]. Fatty-acid-CoA ligase (octadecanoate transport via vectoral Co-A coupling), encoded by k141_43_3.
- H2O + Stearoyl-CoA (n-C18:0CoA) => CoA + H+ + Octadecanoate (n-C18:0) in the cytosol. Fatty-acid-CoA thioesterase (octadecanoate) (EC 3.1.2.2), no gene assigned.
- ATP [cytosol] + CoA [cytosol] + H+ [periplasm] + Octadecenoate (n-C18:1) [periplasm] => AMP [cytosol] + H+ [cytosol] + Octadecenoyl-CoA (n-C18:1CoA) [cytosol] + Diphosphate [cytosol]. Fatty-acid-CoA ligase (octadecenoate transport via vectoral Co-A coupling), encoded by k141_43_3.
- H2O + Octadecenoyl-CoA (n-C18:1CoA) => CoA + H+ + Octadecenoate (n-C18:1) in the cytosol. Fatty-acid-CoA thioesterase (octadecenoate), no gene assigned.
- ATP [cytosol] + CoA [cytosol] + H+ [periplasm] + Hexanoate (n-C6:0) [periplasm] => AMP [cytosol] + H+ [cytosol] + Hexanoyl-CoA (n-C6:0CoA) [cytosol] + Diphosphate [cytosol]. Fatty-acid-CoA ligase (hexanoate transport via vectoral Co-A coupling), encoded by k141_43_3.
- H2O + Hexanoyl-CoA (n-C6:0CoA) => CoA + H+ + Hexanoate (n-C6:0) in the cytosol. Fatty-acid-CoA thioesterase (hexanoate), no gene assigned.
- Acetyl-CoA + D-Glucosamine 1-phosphate => N-Acetyl-D-glucosamine 1-phosphate + CoA + H+ in the cytosol. Glucosamine-1-phosphate N-acetyltransferase (EC 2.3.1.157, 2.3.1.4), encoded by k141_27_30 or k141_7_210.
- N-Acetyl-D-glucosamine 1-phosphate + H+ + UTP => Diphosphate + UDP-N-acetyl-D-glucosamine in the cytosol. UDP-N-acetylglucosamine diphosphorylase (EC 2.7.7.23), encoded by k141_27_30 or k141_7_210.
- Phosphoenolpyruvate + UDP-N-acetyl-D-glucosamine => Phosphate + UDP-N-acetyl-3-O-(1-carboxyvinyl)-D-glucosamine in the cytosol. UDP-N-acetylglucosamine 1-carboxyvinyltransferase (EC 2.5.1.7), encoded by k141_25_115.
- H+ + NADPH + UDP-N-acetyl-3-O-(1-carboxyvinyl)-D-glucosamine => NADP+ + UDP-N-acetylmuramate in the cytosol. UDP-N-acetylenolpyruvoylglucosamine reductase (EC 1.3.1.98), encoded by k141_19_83 or k141_43_259.
- L-Alanine + ATP + UDP-N-acetylmuramate => ADP + H+ + Phosphate + UDP-N-acetylmuramoyl-L-alanine in the cytosol. UDP-N-acetylmuramoyl-L-alanine synthetase (EC 6.3.2.8), encoded by k141_19_105 or k141_19_83.
- ATP + D-Glutamate + UDP-N-acetylmuramoyl-L-alanine => ADP + H+ + Phosphate + UDP-N-acetylmuramoyl-L-alanyl-D-glutamate in the cytosol. UDP-N-acetylmuramoyl-L-alanyl-D-glutamate synthetase (EC 6.3.2.9), encoded by k141_19_79.
- Meso-2,6-Diaminoheptanedioate + ATP + UDP-N-acetylmuramoyl-L-alanyl-D-glutamate => ADP + H+ + Phosphate + UDP-N-acetylmuramoyl-L-alanyl-D-gamma-glutamyl-meso-2,6-diaminopimelate in the cytosol. UDP-N-acetylmuramoyl-L-alanyl-D-glutamyl-meso-2,6-diaminopimelate synthetase (EC 6.3.2.13), encoded by k141_19_76.
- D-Glucose 1-phosphate + H+ + UTP => Diphosphate + UDPglucose in the cytosol. UTP-glucose-1-phosphate uridylyltransferase (irreversible) (EC 2.7.7.64, 2.7.7.9), encoded by k141_10_38 or k141_25_135 or k141_27_30.
- H2O + 1D-myo-Inositol 1-phosphate => Myo-Inositol + Phosphate in the cytosol. Myo-inositol 1-phosphatase (EC 3.1.3.25), encoded by k141_32_43.
- D-Glucosamine 1-phosphate <=> D-Glucosamine 6-phosphate in the cytosol. Phosphoglucosamine mutase (EC 5.4.2.10), encoded by k141_6_172.
- H2O + Undecaprenyl diphosphate => H+ + Phosphate + Undecaprenyl phosphate in the cytosol. Undecaprenyl-diphosphatase, encoded by k141_25_109.
- H2O + Undecaprenyl diphosphate => H+ + Phosphate + Undecaprenyl phosphate in the extracellular space. Undecaprenyl-diphosphatase (periplasm), encoded by k141_25_109.
- D-Fructose 6-phosphate + L-Glutamine => D-Glucosamine 6-phosphate + L-Glutamate in the cytosol. Glutamine-fructose-6-phosphate transaminase (EC 2.6.1.16), no gene assigned.
- GDP-D-mannose + H2O => GMP + 2 H+ + D-Mannose 1-phosphate in the cytosol. GDP-mannose phyrophosphatase (EC 3.6.1.-, 3.6.1.21), no gene assigned.
- GDP + H+ + D-Mannose 1-phosphate => GDP-D-mannose + Phosphate in the cytosol. Mannose-1-phosphate guanylyltransferase (GDP) (EC 2.7.7.22), encoded by k141_25_135 or k141_26_52.

Genes: k141_25_134, k141_43_3, k141_4_5, k141_19_84, k141_43_82, k141_27_30, k141_7_210, k141_10_38, k141_25_135, k141_26_52, k141_32_43, k141_19_78, k141_6_172, k141_19_76, k141_25_115, k141_19_82, k141_19_79, k141_19_105, k141_19_83, k141_43_259, k141_25_109, k141_19_77